One subsystem of Gut microbiome atlas model msp_1045, a genome-scale metabolic model of Prevotella sp. CAG:1320 (metagenomic species pangenome msp_1045): 9 reactions.
The model file names no subsystems; reactions are grouped by the subsystem or pathway that their identifiers have in BiGG, VMH, KEGG or MetaCyc, so a group may be only a fragment of its pathway.

reaction | equation | compartment | EC | gene rule | PMID
UDP-N-acetylmuramoyl-L-alanyl-D-glutamyl-L-lysine:alanyl-D-alanine | ATP + Ala-Ala + UDP-N-acetylmuramoyl-L-alanyl-D-glutamyl-L-lysine -> ADP + Phosphate + H+ + UDP-N-acetylmuramoyl-L-alanyl-D-glutamyl-L-lysyl-D-alanyl-D-alanine | cytosol | 6.3.2.10 | - | -
UDP-N-acetylmuramoyl-L-alanyl-D-glutamyl-L-lysine:alanyl-D-alanine | ATP + Ala-Ala + UDP-N-acetylmuramoyl-L-alanyl-gamma-D-glutamyl-L-lysine -> ADP + Phosphate + H+ + UDPMurAc(oyl-L-Ala-D-gamma-Glu-L-Lys-D-Ala-D-Ala) | cytosol | 6.3.2.10 | - | -
UDPMurAc(oyl-L-Ala-D-gamma-Glu-L-Lys-D-Ala-D-Ala):undecaprenyl- | Undecaprenylphosphate + UDPMurAc(oyl-L-Ala-D-gamma-Glu-L-Lys-D-Ala-D-Ala) <-> UMP + MurAc(oyl-L-Ala-D-gamma-Glu-L-Lys-D-Ala-D-Ala)-diphospho- undecaprenol | cytosol | 2.7.8.13 | - | -
UDPMurAc(oyl-L-Ala-D-gamma-Glu-L-Lys-D-Ala-D-Ala):undecaprenyl- | Undecaprenylphosphate + UDP-N-acetylmuramoyl-L-alanyl-D-glutamyl-6-carboxy-L-lysyl-D-alanyl- D-alanine <-> UMP + Undecaprenyl-diphospho-N-acetylmuramoyl-L-alanyl-D-glutamyl-meso-2-6-diaminopimeloyl-D-alanyl-D-alanine | cytosol | 2.7.8.13 | - | -
UDP-N-acetylglucosamine-N-acetylmuramyl-(pentapeptide)pyrophosphoryl-undecaprenol N-acetylglucosamine transferase | UDP-N-acetylglucosamine + Undecaprenyl-diphospho-N-acetylmuramoyl-L-alanyl-D-glutamyl-meso-2-6-diaminopimeloyl-D-alanyl-D-alanine <-> UDP + Undecaprenyl-diphospho-N-acetylmuramoyl--N-acetylglucosamine-L-ala-D-glu-meso-2-6-diaminopimeloyl-D-ala-D-ala | cytosol | 2.4.1.227 | - | -
UDP-N-acetylglucosamine-N-acetylmuramyl-(pentapeptide)pyrophosphoryl-undecaprenol N-acetylglucosamine transferase | UDP-N-acetylglucosamine + MurAc(oyl-L-Ala-D-gamma-Glu-L-Lys-D-Ala-D-Ala)-diphospho- undecaprenol <-> UDP + Undecaprenyl-diphospho-N-acetylmuramoyl-(N-acetylglucosamine)-L-alanyl-gamma-D-glutamyl-L-lysyl-D-alanyl-D-alanine | cytosol | 2.4.1.227 | - | -
Undecaprenyl-diphospho-N-acetylmuramoyl-(N-acetylglucosamine)- | ATP + NH3 + Undecaprenyl-diphospho-N-acetylmuramoyl-(N-acetylglucosamine)-L-alanyl-gamma-D-glutamyl-L-lysyl-D-alanyl-D-alanine -> ADP + Phosphate + H+ + Undecaprenyl-diphospho-N-acetylmuramoyl-(N-acetylglucosamine)-L-alanyl-D-isoglutaminyl-L-lysyl-D-alanyl-D-alanine | cytosol | 6.3.1.2 | - | -
ATP:undecaprenol phosphotransferase | ATP + Undecaprenol -> ADP + Undecaprenylphosphate | cytosol | 2.7.1.66 | - | -
Undecaprenyl-diphosphate phosphohydrolase | H2O + Bactoprenyl diphosphate -> Phosphate + H+ + Undecaprenylphosphate | cytosol | 3.6.1.27 | - | -

Subsystem: Peptidoglycan biosynthesis